A KEGG organism pathway
Organism: Staphylococcus lugdunensis N920143 (Prokaryotes > Bacteria > Bacilli > Staphylococcus)
Projected from a reference pathway through KEGG orthologs, so not all of it need apply to this organism.

Reaction sequence 1
Step 1: L-Proline => (S)-1-Pyrroline-5-carboxylate. L-Proline + Quinone <=> (S)-1-Pyrroline-5-carboxylate + Hydroquinone (R01253, EC 1.5.5.2). Catalysed by proline dehydrogenase: SLUG_11640.
Step 2: (S)-1-Pyrroline-5-carboxylate <=> L-Glutamate 5-semialdehyde. L-Glutamate 5-semialdehyde <=> (S)-1-Pyrroline-5-carboxylate + H2O (R03314). Non-enzymatic.
Step 3: L-Glutamate 5-semialdehyde => L-Glutamate. L-Glutamate 5-semialdehyde + NADP+ + H2O <=> L-Glutamate + NADPH + H+ (R13148, EC 1.2.1.88). Catalysed by 1-pyrroline-5-carboxylate dehydrogenase: SLUG_04300.

Reaction sequence 2 (genes listed for only part of it)
Step 1: L-Ornithine <=> L-Glutamate 5-semialdehyde. Reaction R00667. No gene is listed for this step.
Step 2: L-Glutamate 5-semialdehyde <=> (S)-1-Pyrroline-5-carboxylate. L-Glutamate 5-semialdehyde <=> (S)-1-Pyrroline-5-carboxylate + H2O (R03314). Non-enzymatic.
Step 3: (S)-1-Pyrroline-5-carboxylate <=> L-Proline. L-Proline + NAD+ <=> (S)-1-Pyrroline-5-carboxylate + NADH + H+ (R01248, EC 1.5.1.2). Catalysed by pyrroline-5-carboxylate reductase: SLUG_14080. Alternatively: L-Proline + NADP+ <=> (S)-1-Pyrroline-5-carboxylate + NADPH + H+ (R01251, EC 1.5.1.2). Catalysed by pyrroline-5-carboxylate reductase: SLUG_14080.
Step 4: L-Proline => (S)-1-Pyrroline-5-carboxylate. Reaction R01253 (SLUG_11640), as in step 1 of reaction sequence 1.

Further reactions
* N4-Acetylaminobutanal => 4-Acetamidobutanoate. N4-Acetylaminobutanal + NAD+ + H2O <=> 4-Acetamidobutanoate + NADH + H+ (R05050, EC 1.2.1.3). Catalysed by aldehyde dehydrogenase (NAD+): SLUG_04770, SLUG_09450.
* L-Ornithine => Putrescine. L-Ornithine <=> Putrescine + CO2 (R00670, EC 4.1.1.17). Catalysed by ornithine decarboxylase: odcI (SLUG_02450).
* N(omega)-Hydroxyarginine => Nitric oxide. 2 N(omega)-Hydroxyarginine + Reduced flavodoxin + 2 Oxygen <=> 2 L-Citrulline + 2 Nitric oxide + Oxidized flavodoxin + 2 H2O (R11713, EC 1.14.14.47). Catalysed by nitric-oxide synthase, bacterial: SLUG_10520.
* L-Arginine => N(omega)-Hydroxyarginine. 2 L-Arginine + 2 Reduced flavodoxin + 2 Oxygen <=> 2 N(omega)-Hydroxyarginine + 2 Oxidized flavodoxin + 2 H2O (R11712, EC 1.14.14.47). Catalysed by nitric-oxide synthase, bacterial: SLUG_10520.
* 4-Aminobutyraldehyde => 4-Aminobutanoate. 4-Aminobutyraldehyde + NADP+ + H2O <=> 4-Aminobutanoate + NADPH + H+ (R01986, EC 1.2.1.3). Catalysed by aldehyde dehydrogenase (NAD+): SLUG_04770, SLUG_09450.
* 4-Aminobutyraldehyde => 4-Aminobutanoate. 4-Aminobutyraldehyde + NAD+ + H2O <=> 4-Aminobutanoate + NADH + H+ (R02549, EC 1.2.1.3). Catalysed by aldehyde dehydrogenase (NAD+): SLUG_04770, SLUG_09450.
* Putrescine => N-Acetylputrescine. Acetyl-CoA + Putrescine <=> CoA + N-Acetylputrescine (R01154, EC 2.3.1.57). Catalysed by diamine N-acetyltransferase: SLUG_23280.
* L-Glutamate 5-semialdehyde => L-Glutamate. L-Glutamate 5-semialdehyde + NAD+ + H2O <=> L-Glutamate + NADH + H+ (R00245, EC 1.2.1.88). Catalysed by 1-pyrroline-5-carboxylate dehydrogenase: SLUG_04300.
* (S)-1-Pyrroline-5-carboxylate => L-Glutamate. (S)-1-Pyrroline-5-carboxylate + NAD+ + 2 H2O <=> L-Glutamate + NADH + H+ (R00707, EC 1.2.1.88). Catalysed by 1-pyrroline-5-carboxylate dehydrogenase: SLUG_04300.
* L-1-Pyrroline-3-hydroxy-5-carboxylate => Hydroxyproline. Hydroxyproline + NAD+ <=> L-1-Pyrroline-3-hydroxy-5-carboxylate + NADH + H+ (R03291, EC 1.5.1.2). Catalysed by pyrroline-5-carboxylate reductase: SLUG_14080.
* L-1-Pyrroline-3-hydroxy-5-carboxylate => Hydroxyproline. Hydroxyproline + NADP+ <=> L-1-Pyrroline-3-hydroxy-5-carboxylate + NADPH + H+ (R03293, EC 1.5.1.2). Catalysed by pyrroline-5-carboxylate reductase: SLUG_14080.
* L-4-Hydroxyglutamate semialdehyde => L-erythro-4-Hydroxyglutamate. L-erythro-4-Hydroxyglutamate + NADH + H+ <=> L-4-Hydroxyglutamate semialdehyde + NAD+ + H2O (R05051, EC 1.2.1.88). Catalysed by 1-pyrroline-5-carboxylate dehydrogenase: SLUG_04300.
* L-erythro-4-Hydroxyglutamate => (4R)-4-Hydroxy-2-oxoglutarate. D-Aspartate + (4R)-4-Hydroxy-2-oxoglutarate <=> Oxaloacetate + L-erythro-4-Hydroxyglutamate (R05053, EC 2.6.1.21). Catalysed by D-alanine transaminase: dat (SLUG_11780).
* L-1-Pyrroline-3-hydroxy-5-carboxylate => L-erythro-4-Hydroxyglutamate. L-1-Pyrroline-3-hydroxy-5-carboxylate + NAD+ + 2 H2O <=> L-erythro-4-Hydroxyglutamate + NADH + H+ (R04444, EC 1.2.1.88). Catalysed by 1-pyrroline-5-carboxylate dehydrogenase: SLUG_04300.
* L-1-Pyrroline-3-hydroxy-5-carboxylate => L-erythro-4-Hydroxyglutamate. L-1-Pyrroline-3-hydroxy-5-carboxylate + NADP+ + 2 H2O <=> L-erythro-4-Hydroxyglutamate + NADPH + H+ (R04445, EC 1.2.1.88). Catalysed by 1-pyrroline-5-carboxylate dehydrogenase: SLUG_04300.

Name of this pathway: Arginine and proline metabolism - Staphylococcus lugdunensis N920143
KEGG pathway sln00330
Class: Metabolism > Amino acid metabolism

Modules complete in this genome
* Proline degradation, proline => glutamate (M00970)
